# Naphthalene degradation - Microbacterium sp. BDGP8
KEGG pathway mibd00626
Organism: Microbacterium sp. BDGP8 (Prokaryotes > Bacteria > Actinomycetota > Microbacterium)
Projected from a reference pathway through KEGG orthologs, so not all of it need apply to this organism.
Only part of this genome's gene assignments is listed here.
Class: Metabolism > Xenobiotics biodegradation and metabolism

## Reactions
  1-Hydroxymethylnaphthalene => 1-Naphthaldehyde. 1-Hydroxymethylnaphthalene + NAD+ <=> 1-Naphthaldehyde + NADH + H+ (R06917, EC 1.1.1.1). Catalysed by acetaldehyde dehydrogenase / alcohol dehydrogenase: adhE (P6897_05855).
  (2-Naphthyl)methanol => 2-Naphthaldehyde. (2-Naphthyl)methanol + NAD+ <=> 2-Naphthaldehyde + NADH + H+ (R06927, EC 1.1.1.1). Catalysed by acetaldehyde dehydrogenase / alcohol dehydrogenase: adhE.
